One subsystem of Path2Models BMID000000140637, a genome-scale metabolic model of Flavobacterium johnsoniae (strain ATCC 17061 / DSM 2064 / UW101): 3 reactions and 5 genes.
The model assigns no subsystems; reactions are grouped by the KEGG pathway of their KEGG reaction, so a group may be only a fragment of its pathway. Arrows are two-way because the pipeline did not curate directions.

1. 4-(2-Aminoethyl)-1,2-benzenediol:oxygen oxidoreductase(deaminating)(flavin-containing), EC 1.4.3.21, 1.4.3.4, 1.4.3.6, 1.4.9.2
   H2O + dopamine + dioxygen <-> 3,4-dihydroxyphenylacetaldehyde + NH4(+) + hydrogen peroxide  (intracellular)
   Genes: FJOH_RS19865

2. L-Tyrosine:oxygen oxidoreductase (deaminating), EC 1.4.3.2
   H(+) + H2O + dioxygen + L-tyrosine zwitterion <-> H(+) + NH4(+) + 3-(4-hydroxyphenyl)pyruvate + hydrogen peroxide  (intracellular)
   Genes: FJOH_RS01170 or FJOH_RS09055 or FJOH_RS11825 or hisC

3. L-tyrosine:2-oxoglutarate aminotransferase, EC 2.6.1.1, 2.6.1.5, 2.6.1.57, 2.6.1.9
   2-oxoglutarate + L-tyrosine zwitterion <-> 3-(4-hydroxyphenyl)pyruvate + L-glutamate  (intracellular)
   Genes: FJOH_RS09055 or FJOH_RS11825 or FJOH_RS01170 or hisC

Subsystem: Isoquinoline alkaloid biosynthesis